One subsystem of SRR9220065.asm1 (Gibbons-Lab/2021_microbiome_course_data), a genome-scale metabolic model of an organism or community that the file does not name: 3 reactions and 5 genes.
The model file names no subsystems; reactions are grouped by the subsystem or pathway that their identifiers have in BiGG, VMH, KEGG or MetaCyc, so a group may be only a fragment of its pathway.

1. Cellulose synthase  UDP forming
   H2O [cytosol] + 4 UDPglucose [cytosol] -> Cellulose (n=4 repeating units) [periplasm] + 4 H+ [cytosol] + 4 UDP [cytosol]
   Genes: k141_744_10 and k141_744_7 and k141_744_8

2. Endo 1 4 D glucanase cellolose
   Cellulose (n=4 repeating units) + H2O -> 2 Cellobiose  (periplasm)
   Genes: k141_744_9

3. Beta glucosidase  periplasmic
   Cellobiose + H2O -> 2 D-Glucose  (periplasm)
   Genes: k141_733_449

Subsystem: Cell Envelope Biosynthesis, Cellulose Metabolism